Phenylalanine metabolism in an organism or community that the file does not name
Subsystem of gapfilled_cpd02229_c0 (C-CoMP-STC/GEM-mit1002), a genome-scale metabolic model of an organism or community that the file does not name. It holds 11 reactions and 16 genes.
The model file names no subsystems; reactions are grouped by the subsystem or pathway that their identifiers have in BiGG, VMH, KEGG or MetaCyc, so a group may be only a fragment of its pathway.

1. 2-phenylacetamide amidohydrolase (rxn01843_c0), EC 3.5.1.4
   H2O + H+ + 2-Phenylacetamide <=> NH3 + PACT  (cytosol)
   Genes: 3639

2. acetaldehyde:NAD+ oxidoreductase (CoA-acetylating) (rxn00171_c0), EC 1.2.1.10
   NAD + CoA + Acetaldehyde <=> NADH + Acetyl-CoA + H+  (cytosol)
   Genes: 616 or 1394 or 3149 or 358 or 1446

3. Succinyl-CoA:acetyl-CoA C-acyltransferase (rxn00598_c0), EC 2.3.1.-, 2.3.1.16, 2.3.1.174
   Acetyl-CoA + Succinyl-CoA <=> CoA + 3-Oxoadipyl-CoA  (cytosol)

4. (S)-3-hydroxyacyl-CoA:NAD+ oxidoreductase (rxn04750_c0), EC 1.1.1.157, 1.1.1.35
   NAD + 4 H+ + (3S)-3-Hydroxyadipyl-CoA <=> NADH + 3-Oxoadipyl-CoA  (cytosol)
   Genes: 1681 or 1248 or 555

5. L-Phenylalanine,tetrahydrobiopterin:oxygen oxidoreductase (4-hydroxylating) (rxn01315_c0), EC 1.14.16.1
   O2 + L-Phenylalanine + Tetrahydrobiopterin => H2O + L-Tyrosine + Dihydrobiopterin  (cytosol)
   Genes: 1115

6. 4-hydroxy-2-oxopentanoate pyruvate-lyase (acetaldehyde-forming) (rxn00540_c0), EC 4.1.3.39
   Pyruvate + Acetaldehyde <=> 4-Hydroxy-2-oxovalerate  (cytosol)
   Genes: 2018

7. 2-oxopent-4-enoate hydratase (rxn01893_c0), EC 4.2.1.80
   H2O + Oxopent-4-enoate => 4-Hydroxy-2-oxovalerate  (cytosol)
   Genes: 3231

8. L-Phenylalanine:2-oxoglutarate aminotransferase (rxn00493_c0), EC 2.6.1.1, 2.6.1.5, 2.6.1.57
   2-Oxoglutarate + L-Phenylalanine <=> L-Glutamate + Phenylpyruvate  (cytosol)
   Genes: 2548 or 2073 or 2183

9. Phenylpyruvate:oxygen oxidoreductase (hydroxylating,decarboxylating) (rxn00999_c0), EC 1.13.11.27
   O2 + Phenylpyruvate => CO2 + 2-Hydroxyphenylacetate  (cytosol)
   Genes: 1490

10. Phenyllactate:NAD+ oxidoreductase (rxn00997_c0), EC 1.1.1.222, 1.1.1.237
   NAD + PLCT <=> NADH + H+ + Phenylpyruvate  (cytosol)

11. L-phenylalanine ammonia-lyase (trans-cinnamate-forming) (rxn00495_c0), EC 4.3.1.24, 4.3.1.25, 4.3.1.5
   L-Phenylalanine => NH3 + (E)-Cinnamate  (cytosol)

Genes: 3639, 616, 1394, 3149, 358, 1446, 1490, 1115, 1681, 1248, 555, 2018, 3231, 2548, 2073, 2183